Reactions with no subsystem in Marinomonas posidonica (strain CECT 7376 / NCIMB 14433 / IVIA-Po-181) (part 3 of 6)
Subsystem of Path2Models BMID000000141365, a genome-scale metabolic model of Marinomonas posidonica (strain CECT 7376 / NCIMB 14433 / IVIA-Po-181). It holds 808 reactions and 546 genes.

272. MNXR64016_i, EC 2.3.1.179
   a cis,cis-delta13,31-C50:2-[acp] + a malonyl-[acp] ⇌ a cis,cis-delta15,33-3-oxo-C52:2-[acp] + CO(2) + holo-[acyl-carrier protein]  (intracellular)
   Genes: MetaCyc_GI6N_21_MONOMER or MetaCyc_GI6N_1923_MONOMER

273. MNXR64017_i, EC 1.1.1.100
   H(+) + a cis,cis-delta15,33-3-oxo-C52:2-[acp] + NADPH ⇌ a cis,cis-delta15,33-3-hydroxy C52:2-[acp] + NADP(+)  (intracellular)
   Genes: MetaCyc_GI6N_1925_MONOMER or MetaCyc_GI6N_74_MONOMER or MetaCyc_GI6N_466_MONOMER or MetaCyc_GI6N_551_MONOMER or MetaCyc_GI6N_1053_MONOMER or MetaCyc_GI6N_1058_MONOMER or MetaCyc_GI6N_1379_MONOMER or MetaCyc_GI6N_1420_MONOMER or MetaCyc_GI6N_1997_MONOMER or MetaCyc_GI6N_3253_MONOMER or MetaCyc_GI6N_3299_MONOMER

274. MNXR13278_i, EC 1.2.1.-, 1.2.1.22
   H2O + NADP(+) + (S)-lactaldehyde ⇌ 2 H(+) + (S)-lactate + NADPH  (intracellular)

275. MNXR61999_i, EC 1.1.2.3
   (S)-lactate + 2 ferricytochrome c ⇌ 2 a reduced c-type cytochrome + pyruvate  (intracellular)
   Genes: MetaCyc_GI6N_2550_MONOMER

276. MNXR61914_i, EC 1.9.3.1
   2 H2O + 4 ferricytochrome c ⇌ 4 a reduced c-type cytochrome + dioxygen  (intracellular)

277. MNXR61915_i, EC 1.11.1.5
   2 H2O + 2 ferricytochrome c ⇌ 2 a reduced c-type cytochrome + hydrogen peroxide  (intracellular)
   Genes: MetaCyc_GI6N_938_MONOMER or MetaCyc_GI6N_1685_MONOMER

278. MNXR22215_i
   2 Fe(2+) + 2 dioxygen ⇌ 2 Fe(3+) + 2 superoxide  (intracellular)

279. MNXR62621_i
   H(+) + Fe(2+) + hydrogen peroxide ⇌ Fe(3+) + H2O + hydroxyl  (intracellular)

280. MNXR62372_i
   H(+) + 8-oxo-dGTP ⇌ dGTP(3-) + hydroxyl  (intracellular)

281. MNXR62371_i
   H(+) + 8-oxo-GTP ⇌ GTP + hydroxyl  (intracellular)

282. MNXR24366_i
   H2O + dGTP(3-) + an oxidized flavodoxin ⇌ a reduced flavodoxin + GTP  (intracellular)

283. MNXR24363_i
   H2O + dCTP(3-) + an oxidized flavodoxin ⇌ a reduced flavodoxin + CTP(3-)  (intracellular)

284. MNXR24364_i
   H2O + an oxidized flavodoxin + dUTP(3-) ⇌ UTP (3-) + a reduced flavodoxin  (intracellular)

285. RXN-13836
   a 7-hydroxy-long-chain acyl-[acp]: + a reduced flavodoxin + dioxygen ⇌ a 7,8-dihydroxy-long-chain acyl-[acp]: + an oxidized flavodoxin + H2O  (intracellular)

286. RXN-13835
   acyl-[acyl-carrier protein] + a reduced flavodoxin + dioxygen ⇌ a 7-hydroxy-long-chain acyl-[acp]: + an oxidized flavodoxin + H2O  (intracellular)

287. MNXR24365_i
   H2O + dATP + an oxidized flavodoxin ⇌ ATP + a reduced flavodoxin  (intracellular)

288. MNXR24870_i, EC 2.7.7.59
   diphosphate(3-) + a uridylylated PII protein ⇌ a PII protein + UTP (3-)  (intracellular)
   Genes: MetaCyc_GI6N_2719_MONOMER

289. MNXR14429_i, EC 3.1.3.2, 3.6.1.29, 3.6.1.5
   H(+) + 2 H(+) + UMP(2-) + 2 phosphate ⇌ UTP (3-) + 2 H2O  (intracellular)

290. MNXR9881_i, EC 3.6.1.5
   2 H2O + CTP(3-) ⇌ H(+) + 2 H(+) + CMP + 2 phosphate  (intracellular)

291. MNXR63932_i, EC 2.7.7.41
   H(+) + a 1,2-diacylglycerol-3-phosphate + CTP(3-) ⇌ diphosphate(3-) + a CDP-2,3,4-saturated-diacylglycerol  (intracellular)
   Genes: MetaCyc_GI6N_2712_MONOMER

292. MNXR63929_i, EC 3.6.1.-
   H2O + messenger RNA ⇌ diphosphate(3-) + an mRNA with a 5'-monophosphate  (intracellular)
   Genes: MetaCyc_GI6N_636_MONOMER

293. MNXR20434_i, EC 2.7.7.42
   ATP + a glutamine synthase ⇌ diphosphate(3-) + adenylyl-glutamine synthase  (intracellular)
   Genes: MetaCyc_GI6N_2826_MONOMER

294. MNXR20176_i, EC 6.3.4.15
   a biotinylated [BCCP monomer] + diphosphate(3-) + AMP ⇌ a [biotin-carboxyl-carrier protein monomer] + ATP + biotin  (intracellular)
   Genes: MetaCyc_GI6N_3488_MONOMER

295. MNXR14612_i, EC 2.7.7.48, 2.7.7.6
   diphosphate(3-) + RNA ⇌ RNA + ribonucleoside triphosphate  (intracellular)
   Genes: MetaCyc_GI6N_3432_MONOMER or MetaCyc_GI6N_3463_MONOMER or MetaCyc_GI6N_3464_MONOMER

296. MNXR17217_i, EC 2.7.7.56, 2.7.7.8
   RNA + ribonucleoside diphosphate ⇌ RNA + phosphate  (intracellular)
   Genes: MetaCyc_GI6N_2930_MONOMER or MetaCyc_GI6N_3549_MONOMER

297. MNXR61660_i, EC 3.1.27.1, 3.1.27.5
   RNA + H2O ⇌ a 3' phosphooligonucleotide + nucleoside 3'-phosphate  (intracellular)
   Genes: MetaCyc_GI6N_2327_MONOMER

298. 3'-Ribonucleotide phosphohydrolase (MNXR56444_i), EC 3.1.3.31, 3.1.3.6
   H2O + nucleoside 3'-phosphate ⇌ ribonucleoside + phosphate  (intracellular)
   Genes: MetaCyc_GI6N_2688_MONOMER

299. 5'-ribonucleotide phosphohydrolase (MNXR36394_i), EC 3.1.3.31, 3.1.3.5
   H2O + a nucleoside monophosphate ⇌ ribonucleoside + phosphate  (intracellular)
   Genes: MetaCyc_GI6N_2304_MONOMER or MetaCyc_GI6N_1775_MONOMER

300. Nucleoside-2',3'-cyclic-phosphate 3'-nucleotidohydrolase (MNXR56468_i), EC 3.1.4.16
   H2O + a nucleoside 2',3'-cyclic phosphate ⇌ H(+) + nucleoside 3'-phosphate  (intracellular)
   Genes: MetaCyc_GI6N_3276_MONOMER

301. NTP phosphohydrolase (MNXR6657_i), EC 3.6.1.15, 3.6.4.13
   H2O + ribonucleoside triphosphate ⇌ 2 H(+) + ribonucleoside diphosphate + phosphate  (intracellular)
   Genes: MetaCyc_GI6N_3527_MONOMER

302. MNXR38000_i, EC 2.7.7.56
   ribonucleoside diphosphate + an uncharged tRNA ⇌ a tRNA precursor with a short 3' extension + phosphate  (intracellular)
   Genes: MetaCyc_GI6N_3549_MONOMER

303. MNXR38002_i, EC 3.1.13.5
   a tRNA precursor with a short 3' extension ⇌ an uncharged tRNA + a nucleoside monophosphate  (intracellular)
   Genes: MetaCyc_GI6N_1575_MONOMER

304. MNXR24308_i, EC 3.1.26.5
   a tRNA precursor with a 5' extension ⇌ a single-stranded RNA + an uncharged tRNA  (intracellular)
   Genes: MetaCyc_GI6N_2327_MONOMER

305. MNXR19663_i, EC 3.1.26.3
   RNase III mRNA processing substrate ⇌ RNase III processing product mRNA + 2 a single-stranded RNA  (intracellular)
   Genes: MetaCyc_GI6N_2327_MONOMER or MetaCyc_GI6N_2745_MONOMER

306. MNXR19665_i, EC 3.1.26.5
   a tRNA precursor with a 5' extension and a short 3' extension ⇌ a single-stranded RNA + a tRNA precursor with a short 3' extension  (intracellular)
   Genes: MetaCyc_GI6N_2327_MONOMER or MetaCyc_GI6N_3652_MONOMER

307. MNXR19661_i, EC 3.1.26.12
   RNase E degradation substrate mRNA ⇌ a single-stranded RNA  (intracellular)
   Genes: MetaCyc_GI6N_2327_MONOMER

308. MNXR24321_i, EC 3.1.26.12
   RNase E mRNA processing substrate ⇌ RNase E processing product mRNA + a single-stranded RNA  (intracellular)
   Genes: MetaCyc_GI6N_2327_MONOMER

309. MNXR24322_i, EC 3.1.26.12
   5S rRNA + 2 a single-stranded RNA ⇌ 9S rRNA  (intracellular)
   Genes: MetaCyc_GI6N_2327_MONOMER

310. MNXR24323_i, EC 3.1.26.12
   RNase G degradation substrate mRNA ⇌ 2 a single-stranded RNA  (intracellular)
   Genes: MetaCyc_GI6N_2327_MONOMER

311. MNXR38001_i, EC 3.1.13.5
   a tRNA precursor with a 5' extension and a short 3' extension ⇌ a tRNA precursor with a 5' extension + a nucleoside monophosphate  (intracellular)
   Genes: MetaCyc_GI6N_1575_MONOMER

312. MNXR37944_i, EC 3.1.13.1
   a tRNA precursor with a 5' extension and a long 3' trailer ⇌ a tRNA precursor with a 5' extension + a nucleoside monophosphate  (intracellular)
   Genes: MetaCyc_GI6N_2510_MONOMER

313. MNXR37999_i, EC 2.7.7.56
   ribonucleoside diphosphate + a tRNA precursor with a 5' extension ⇌ a tRNA precursor with a 5' extension and a short 3' extension + phosphate  (intracellular)
   Genes: MetaCyc_GI6N_3549_MONOMER

314. MNXR24313_i, EC 3.1.26.12
   a polycistronic tRNA precursor ⇌ a tRNA precursor with a 5' extension and a short 3' extension + a polycistronic tRNA precursor  (intracellular)
   Genes: MetaCyc_GI6N_2327_MONOMER

315. MNXR37998_i, EC 3.1.13.1
   a tRNA precursor with a 5' extension and a long 3' trailer ⇌ a tRNA precursor with a 5' extension and a short 3' extension + a nucleoside monophosphate  (intracellular)
   Genes: MetaCyc_GI6N_2327_MONOMER

316. MNXR61640_i, EC 3.1.13.5
   a nucleoside monophosphate + polynucleotide ⇌ a tRNA precursor  (intracellular)
   Genes: MetaCyc_GI6N_1575_MONOMER

317. MNXR24844_i, EC 2.7.7.72
   ATP + a tRNA precursor + 2 CTP(3-) ⇌ 3 diphosphate(3-) + a tRNA containing a 3' CCA end  (intracellular)
   Genes: MetaCyc_GI6N_2914_MONOMER

318. GTP:GTP guanylyltransferase (MNXR8828_i), EC 2.7.7.65
   2 diphosphate(3-) + c-di-GMP(2-) ⇌ 2 GTP  (intracellular)
   Genes: MetaCyc_GI6N_78_MONOMER or MetaCyc_GI6N_118_MONOMER or MetaCyc_GI6N_140_MONOMER or MetaCyc_GI6N_157_MONOMER or MetaCyc_GI6N_256_MONOMER or MetaCyc_GI6N_300_MONOMER or MetaCyc_GI6N_460_MONOMER or MetaCyc_GI6N_623_MONOMER or MetaCyc_GI6N_643_MONOMER or MetaCyc_GI6N_793_MONOMER or MetaCyc_GI6N_936_MONOMER or MetaCyc_GI6N_947_MONOMER or MetaCyc_GI6N_1197_MONOMER or MetaCyc_GI6N_1276_MONOMER or MetaCyc_GI6N_1532_MONOMER or MetaCyc_GI6N_1552_MONOMER or MetaCyc_GI6N_1584_MONOMER or MetaCyc_GI6N_1821_MONOMER or MetaCyc_GI6N_1867_MONOMER or MetaCyc_GI6N_1976_MONOMER or MetaCyc_GI6N_2070_MONOMER or MetaCyc_GI6N_2096_MONOMER or MetaCyc_GI6N_2143_MONOMER or MetaCyc_GI6N_2210_MONOMER or MetaCyc_GI6N_2306_MONOMER or MetaCyc_GI6N_2645_MONOMER or MetaCyc_GI6N_2762_MONOMER or MetaCyc_GI6N_2778_MONOMER or MetaCyc_GI6N_2925_MONOMER or MetaCyc_GI6N_3000_MONOMER or MetaCyc_GI6N_3019_MONOMER or MetaCyc_GI6N_3052_MONOMER or MetaCyc_GI6N_3088_MONOMER or MetaCyc_GI6N_3155_MONOMER or MetaCyc_GI6N_3204_MONOMER

319. MNXR62071_i, EC 2.7.7.19
   ATP + messenger RNA ⇌ diphosphate(3-) + messenger RNA  (intracellular)
   Genes: MetaCyc_GI6N_306_MONOMER

320. MNXR21418_i, EC 2.7.7.80
   a carboxy-adenylated small subunit of molybdopterin synthase + diphosphate(3-) ⇌ a small subunit of molybdopterin synthase + ATP  (intracellular)

321. MNXR63502_i, EC 2.7.7.75
   H(+) + ATP + molybdopterin(3-) ⇌ diphosphate(3-) + adenylyl-molybdopterin  (intracellular)

322. adenylyl-molybdopterin:molybdate molybdate transferase (AMP-forming) (MNXR61222_i), EC 2.10.1.1
   H(+) + molybdic acid + adenylyl-molybdopterin ⇌ 3 H(+) + AMP + H2O + MoO2-molybdopterin cofactor  (intracellular)
   Genes: MetaCyc_GI6N_2679_MONOMER

323. MNXR63860_i, EC 2.7.7.77
   H(+) + MoO2-molybdopterin cofactor + GTP ⇌ diphosphate(3-) + Mo(VI)-molybdopterin guanine dinucleotide  (intracellular)
   Genes: MetaCyc_GI6N_1291_MONOMER

324. Deoxynucleoside triphosphate:DNA deoxynucleotidyltransferase (MNXR59141_i), EC 2.7.7.31, 2.7.7.49, 2.7.7.7
   2'-deoxyribonucleoside triphosphate + DNA ⇌ diphosphate(3-) + DNA  (intracellular)
   Genes: MetaCyc_GI6N_156_MONOMER or MetaCyc_GI6N_1178_MONOMER or MetaCyc_GI6N_1572_MONOMER or MetaCyc_GI6N_1762_MONOMER or MetaCyc_GI6N_1813_MONOMER or MetaCyc_GI6N_2_MONOMER or MetaCyc_GI6N_601_MONOMER or MetaCyc_GI6N_1633_MONOMER or MetaCyc_GI6N_2183_MONOMER or MetaCyc_GI6N_2702_MONOMER

325. MNXR36914_i, EC 3.2.2.23
   DNA + 2,6-diamino-5-formamido-4-hydroxypyrimidine ⇌ a DNA containing ring-opened 7-methylguanine + H2O  (intracellular)
   Genes: MetaCyc_GI6N_3122_MONOMER

326. MNXR61655_i, EC 3.1.26.4
   H2O + a RNA-DNA hybrid ⇌ DNA + a nucleoside monophosphate  (intracellular)
   Genes: MetaCyc_GI6N_2184_MONOMER or MetaCyc_GI6N_2703_MONOMER

327. RXN0-7023
   RNase R degradation substrate RNA: + H2O ⇌ a nucleoside monophosphate + a diribonucleotide:  (intracellular)
   Genes: MetaCyc_GI6N_2510_MONOMER

328. MNXR61634_i, EC 3.1.11.1
   H2O + DNA ⇌ DNA + a nucleoside monophosphate  (intracellular)
   Genes: MetaCyc_GI6N_2012_MONOMER

329. MNXR37948_i, EC 3.1.11.-
   DNA ⇌ a nucleoside monophosphate  (intracellular)
   Genes: MetaCyc_GI6N_1813_MONOMER

330. MNXR61639_i, EC 3.1.13.3
   H2O + oligonucleotide ⇌ a nucleoside monophosphate  (intracellular)
   Genes: MetaCyc_GI6N_1467_MONOMER

331. MNXR36846_i, EC 3.1.11.2
   DNA ⇌ DNA + a nucleoside monophosphate  (intracellular)
   Genes: MetaCyc_GI6N_1675_MONOMER

332. MNXR36848_i, EC 3.1.13.1
   a nucleoside monophosphate ⇌ RNase II degradation substrate mRNA  (intracellular)
   Genes: MetaCyc_GI6N_2327_MONOMER

333. MNXR61938_i, EC 6.5.1.2
   DNA + NAD(+) + (deoxynucleotides)(m) ⇌ AMP + beta-nicotinamide D-ribonucleotide + (deoxynucleotides)(m)  (intracellular)
   Genes: MetaCyc_GI6N_879_MONOMER

334. MNXR61937_i, EC 6.5.1.1
   diphosphate(3-) + AMP + deoxyribonucleotide ⇌ deoxyribonucleotide + ATP + (deoxynucleotides)(m)  (intracellular)
   Genes: MetaCyc_GI6N_879_MONOMER or MetaCyc_GI6N_1672_MONOMER

335. MNXR63196_i, EC 6.3.4.19
   2 H(+) + diphosphate(3-) + AMP + a [tRNAIle2]-2-lysidine34 ⇌ a [tRNAIle2]-cytidine34 + ATP + L-lysinium(1+)  (intracellular)
   Genes: MetaCyc_GI6N_2700_MONOMER

336. L-Lysine:2-oxoglutarate 6-aminotransferase (MNXR33709_i), EC 2.6.1.36
   2-oxoglutarate + L-lysinium(1+) ⇌ allysine zwitterion + L-glutamate  (intracellular)

337. MNXR63001_i
   L-glutamate + N-acetylglutaminylglutamine amide ⇌ L-glutamine zwitterion + N-acetylglutaminylglutamine  (intracellular)
   Genes: MetaCyc_GI6N_949_MONOMER or MetaCyc_GI6N_1579_MONOMER or MetaCyc_GI6N_1624_MONOMER or MetaCyc_GI6N_2590_MONOMER

338. MNXR63000_i
   H(+) + CoA + H2O + N-acetylglutaminylglutamine ⇌ acetyl-CoA(4-) + 2 L-glutamine zwitterion  (intracellular)

339. MNXR61851_i, EC 2.3.1.9
   CoA + acetoacetyl-CoA ⇌ 2 acetyl-CoA(4-)  (intracellular)
   Genes: MetaCyc_GI6N_1045_MONOMER or MetaCyc_GI6N_1075_MONOMER

340. MNXR62028_i, EC 2.3.1.9
   CoA + 2-methylacetoacetyl-CoA(4-) ⇌ acetyl-CoA(4-) + propanoyl-CoA  (intracellular)
   Genes: MetaCyc_GI6N_1045_MONOMER or MetaCyc_GI6N_1075_MONOMER

341. MNXR62082_i, EC 2.3.1.-
   phosphate + propanoyl-CoA ⇌ CoA + propanoyl phosphate  (intracellular)
   Genes: MetaCyc_GI6N_1927_MONOMER

342. MNXR62077_i, EC 6.2.1.17
   diphosphate(3-) + AMP + propanoyl-CoA ⇌ CoA + ATP + propionate  (intracellular)
   Genes: MetaCyc_GI6N_1089_MONOMER

343. acetyl-CoA:phosphinothricin N-acetyltransferase (MNXR8812_i), EC 2.3.1.183
   H(+) + CoA + N-acetylphosphinatothricinate(2-) ⇌ acetyl-CoA(4-) + phosphinothricin(1-)  (intracellular)
   Genes: MetaCyc_GI6N_1315_MONOMER

344. MNXR19386_i, EC 2.3.1.180
   CoA + CO(2) + an acetoacetyl-[acp] ⇌ acetyl-CoA(4-) + a malonyl-[acp]  (intracellular)
   Genes: MetaCyc_GI6N_1900_MONOMER

345. MNXR64070_i, EC 2.3.1.179
   a cis,cis-delta11,23-3-oxo-C42:2-[acp] + CO(2) + holo-[acyl-carrier protein] ⇌ a cis,cis-delta9,21-C40:2-[acp] + a malonyl-[acp]  (intracellular)
   Genes: MetaCyc_GI6N_21_MONOMER or MetaCyc_GI6N_1923_MONOMER

346. MNXR64081_i, EC 2.3.1.179
   a cis,cis-delta3,21-C40:2-[acp] + a malonyl-[acp] ⇌ a cis,cis-delta5,23-3-oxo-C42:2-[acp] + CO(2) + holo-[acyl-carrier protein]  (intracellular)
   Genes: MetaCyc_GI6N_21_MONOMER or MetaCyc_GI6N_1923_MONOMER

347. MNXR64024_i, EC 1.1.1.100
   H(+) + a cis,cis-delta5,23-3-oxo-C42:2-[acp] + NADPH ⇌ a cis,cis-delta5,23-3-hydroxyC42:2-[acp] + NADP(+)  (intracellular)
   Genes: MetaCyc_GI6N_1925_MONOMER or MetaCyc_GI6N_74_MONOMER or MetaCyc_GI6N_466_MONOMER or MetaCyc_GI6N_551_MONOMER or MetaCyc_GI6N_1053_MONOMER or MetaCyc_GI6N_1058_MONOMER or MetaCyc_GI6N_1379_MONOMER or MetaCyc_GI6N_1420_MONOMER or MetaCyc_GI6N_1997_MONOMER or MetaCyc_GI6N_3253_MONOMER or MetaCyc_GI6N_3299_MONOMER

348. RXN0-7021
   2-dehydro-L-idonate + NADPH + H(+) ⇌ L-idonate + NADP(+)  (intracellular)
   Genes: MetaCyc_GI6N_3050_MONOMER

349. RXN0-7020
   2,5-didehydro-D-gluconate + NADPH + H(+) ⇌ 2-dehydro-L-idonate + NADP(+)  (intracellular)

350. 2-dehydro-D-gluconate:NADP+ 2-oxidoreductase (MNXR1609_i), EC 1.1.1.274
   H(+) + NADPH + 2,5-didehydro-D-gluconate ⇌ NADP(+) + 2-dehydro-D-gluconate  (intracellular)

351. 5-dehydro-D-gluconate:NADP+ 2-oxidoreductase (MNXR10005_i), EC 1.1.1.-, 1.1.1.215
   H(+) + NADPH + 2,5-didehydro-D-gluconate ⇌ NADP(+) + 5-dehydro-D-gluconate  (intracellular)
   Genes: MetaCyc_GI6N_3050_MONOMER

352. MNXR5632_i, EC 1.1.1.-, 1.1.1.42
   H(+) + oxalatosuccinate(3-) + NADPH ⇌ D-threo-isocitrate(3-) + NADP(+)  (intracellular)
   Genes: MetaCyc_GI6N_998_MONOMER

353. MNXR444_i, EC 4.2.1.3
   H2O + cis-aconitate(3-) ⇌ D-threo-isocitrate(3-)  (intracellular)
   Genes: MetaCyc_GI6N_1958_MONOMER

354. RXN-14047
   citrate ⇌ D-threo-isocitrate(3-)  (intracellular)
   Genes: MetaCyc_GI6N_1958_MONOMER

355. MNXR3069_i, EC 1.1.1.42
   D-threo-isocitrate(3-) + NADP(+) ⇌ CO(2) + 2-oxoglutarate + NADPH  (intracellular)
   Genes: MetaCyc_GI6N_998_MONOMER

356. MNXR62712_i, EC 2.6.1.-
   H(+) + 2-oxoglutarate + an aminated amine donor ⇌ L-glutamate + a deaminated amine donor  (intracellular)

357. MNXR61606_i, EC 2.6.1.57
   2-oxoglutarate + aromatic amino acid ⇌ L-glutamate + an aromatic oxo-acid  (intracellular)
   Genes: MetaCyc_GI6N_2419_MONOMER

358. L-glutamate:ferredoxin oxidoreductase (deaminating) (MNXR61343_i), EC 1.4.7.1
   3 H(+) + NH4(+) + 2 reduced ferredoxin + 2-oxoglutarate ⇌ 2 oxidized ferredoxin + H2O + L-glutamate  (intracellular)
   Genes: MetaCyc_GI6N_3307_MONOMER

359. MNXR61480_i, EC 1.2.7.3
   CO(2) + 2 reduced ferredoxin + succinyl-CoA ⇌ CoA + 2 oxidized ferredoxin + 2-oxoglutarate  (intracellular)

360. MNXR61625_i
   CoA + 2-oxoglutarate + NAD(+) ⇌ NADH(2-) + CO(2) + succinyl-CoA  (intracellular)
   Genes: MetaCyc_GI6N_1303_MONOMER

361. MNXR64196_i, EC 2.3.1.117
   H2O + (S)-2,3,4,5-tetrahydrodipicolinate(2-) + succinyl-CoA ⇌ CoA + L-2-succinylamino-6-oxoheptanedioate(3-)  (intracellular)
   Genes: MetaCyc_GI6N_2721_MONOMER

362. MNXR64187_i, EC 6.2.1.5
   ADP + phosphate + succinyl-CoA ⇌ CoA + succinate(2-) + ATP  (intracellular)
   Genes: MetaCyc_GI6N_1305_MONOMER or MetaCyc_GI6N_1306_MONOMER

363. MNXR62056_i, EC 2.8.3.2
   succinate(2-) + oxalyl-CoA(5-) ⇌ oxalate(2-) + succinyl-CoA  (intracellular)

364. MNXR61836_i, EC 2.3.1.37
   H(+) + glycine + succinyl-CoA ⇌ CoA + CO(2) + 5-aminolevulinate  (intracellular)
   Genes: MetaCyc_GI6N_585_MONOMER

365. MNXR24084_i, EC 1.14.13.1
   2 H(+) + NADH(2-) + 4-chlorosalicylate + dioxygen ⇌ CO(2) + H2O + 4-chlorocatechol + NAD(+)  (intracellular)
   Genes: MetaCyc_GI6N_2962_MONOMER

366. MNXR24085_i, EC 1.14.13.1
   2 H(+) + NADH(2-) + 5-chlorosalicylate + dioxygen ⇌ CO(2) + H2O + 4-chlorocatechol + NAD(+)  (intracellular)
   Genes: MetaCyc_GI6N_2962_MONOMER

367. MNXR63219_i
   H(+) + a 2(R)-hydroperoxy fatty acid ⇌ CO(2) + H2O + fatty aldehyde  (intracellular)

368. MNXR64144_i, EC 1.2.1.-
   H2O + fatty aldehyde + NAD(+) ⇌ 2 H(+) + NADH(2-) + a 2,3,4-saturated fatty acid  (intracellular)

369. MNXR61858_i, EC 6.2.1.3
   diphosphate(3-) + AMP + a 2,3,4-saturated fatty acyl CoA ⇌ CoA + ATP + a 2,3,4-saturated fatty acid  (intracellular)
   Genes: MetaCyc_GI6N_3555_MONOMER or MetaCyc_GI6N_761_MONOMER or MetaCyc_GI6N_1078_MONOMER or MetaCyc_GI6N_2275_MONOMER or MetaCyc_GI6N_2451_MONOMER

370. MNXR37199_i, EC 1.1.1.18
   H(+) + NADH(2-) + 2D-2,3,5/4,6-pentahydroxycyclohexanone ⇌ myo-inositol + NAD(+)  (intracellular)
   Genes: MetaCyc_GI6N_2255_MONOMER

371. MNXR37344_i, EC 3.1.3.25
   H2O + myo-inositol monophosphate ⇌ myo-inositol + phosphate  (intracellular)
   Genes: MetaCyc_GI6N_780_MONOMER

372. MNXR58022_i, EC 3.1.3.25
   H2O + 1D-myo-inositol 6-phosphate(2-) ⇌ myo-inositol + phosphate  (intracellular)

373. MNXR62244_i, EC 3.1.3.25
   myo-inositol + phosphate ⇌ 1D-myo-inositol (5)-monophosphate + H2O  (intracellular)

374. MNXR63326_i
   H2O + 1D-myo-inositol (2) monophosphate ⇌ myo-inositol + phosphate  (intracellular)

375. MNXR26379_i, EC 1.17.1.4
   2 H(+) + NADH(2-) + urate ⇌ 9H-xanthine + H2O + NAD(+)  (intracellular)
   Genes: MetaCyc_GI6N_1429_MONOMER

376. MNXR24082_i, EC 1.2.1.28
   H2O + NAD(+) + 3-chlorobenzaldehyde ⇌ 2 H(+) + NADH(2-) + 3-chlorobenzoate  (intracellular)
   Genes: MetaCyc_GI6N_3164_MONOMER

377. MNXR22908_i, EC 1.1.1.1
   H(+) + NADH(2-) + 2-methylbutanal ⇌ 2-methylbutan-1-ol + NAD(+)  (intracellular)
   Genes: MetaCyc_GI6N_287_MONOMER or MetaCyc_GI6N_653_MONOMER

378. MNXR22890_i, EC 1.1.1.1
   H(+) + NADH(2-) + isobutyraldehyde ⇌ isobutanol + NAD(+)  (intracellular)
   Genes: MetaCyc_GI6N_287_MONOMER or MetaCyc_GI6N_653_MONOMER

379. MNXR22689_i, EC 1.1.1.1
   H(+) + NADH(2-) + 3-indoleglycolaldehyde ⇌ NAD(+) + indole-3-glycol  (intracellular)
   Genes: MetaCyc_GI6N_287_MONOMER or MetaCyc_GI6N_653_MONOMER

380. MNXR21032_i, EC 1.1.1.1
   H(+) + NADH(2-) + (5-hydroxyindol-3-yl)acetaldehyde ⇌ NAD(+) + 5-hydroxytryptophol  (intracellular)
   Genes: MetaCyc_GI6N_287_MONOMER or MetaCyc_GI6N_653_MONOMER

381. 3-Methylbutanol:NAD(P) oxidoreductase (MNXR16261_i), EC 1.1.1.1, 1.1.1.265
   H(+) + NADH(2-) + 3-methylbutanal ⇌ isoamylol + NAD(+)  (intracellular)
   Genes: MetaCyc_GI6N_287_MONOMER or MetaCyc_GI6N_653_MONOMER

382. RXN66-478
   phytol + NAD(+) ⇌ phytenal: C20H38O + NADH(2-) + H(+)  (intracellular)
   Genes: MetaCyc_GI6N_287_MONOMER or MetaCyc_GI6N_653_MONOMER

383. MNXR21100_i, EC 1.1.1.1
   H(+) + NADH(2-) + 3-methoxy-4-hydroxyphenylglycolaldehyde ⇌ 3-methoxy-4-hydroxyphenylglycol + NAD(+)  (intracellular)
   Genes: MetaCyc_GI6N_287_MONOMER or MetaCyc_GI6N_653_MONOMER

384. Secondary_alcohol:NAD+ oxidoreductase (MNXR8926_i), EC 1.1.1.1, 1.1.1.-
   H(+) + NADH(2-) + ketone ⇌ a secondary alcohol + NAD(+)  (intracellular)
   Genes: MetaCyc_GI6N_287_MONOMER or MetaCyc_GI6N_653_MONOMER

385. MNXR22914_i, EC 1.1.1.1
   H(+) + NADH(2-) + 3-methylthiopropanal ⇌ 3-methylthiopropanol + NAD(+)  (intracellular)
   Genes: MetaCyc_GI6N_287_MONOMER or MetaCyc_GI6N_653_MONOMER

386. Dihydrolipoamide:NAD+ oxidoreductase (MNXR55548_i), EC 1.8.1.4
   H(+) + NADH(2-) + lipoamide ⇌ (R)-dihydrolipoamide + NAD(+)  (intracellular)
   Genes: MetaCyc_GI6N_45_MONOMER or MetaCyc_GI6N_131_MONOMER or MetaCyc_GI6N_1304_MONOMER

387. MNXR55828_i, EC 2.3.1.12
   (R)-dihydrolipoamide + acetyl-CoA(4-) ⇌ CoA + S-acetyldihydrolipoamide  (intracellular)
   Genes: MetaCyc_GI6N_1727_MONOMER

388. MNXR24110_i, EC 1.8.1.4
   H(+) + NADH(2-) + a [pyruvate dehydrogenase E2 protein] N6-lipoyl-L-lysine ⇌ a [pyruvate dehydrogenase E2 protein] N6-dihydrolipoyl-L-lysine + NAD(+)  (intracellular)
   Genes: MetaCyc_GI6N_45_MONOMER or MetaCyc_GI6N_131_MONOMER or MetaCyc_GI6N_1304_MONOMER

389. MNXR24111_i, EC 2.3.1.12
   CoA + a [pyruvate dehydrogenase E2 protein] N6-S-acetyldihydrolipoyl-L-lysine ⇌ a [pyruvate dehydrogenase E2 protein] N6-dihydrolipoyl-L-lysine + acetyl-CoA(4-)  (intracellular)
   Genes: MetaCyc_GI6N_1727_MONOMER

390. MNXR63950_i, EC 2.3.1.16, 2.3.1.n11
   CoA + 3-oxo-5,6-dehydrosuberyl-CoA ⇌ acetyl-CoA(4-) + 2,3-dehydroadipyl-CoA  (intracellular)
   Genes: MetaCyc_GI6N_1045_MONOMER

391. MNXR63951_i, EC 4.2.1.17
   H2O + 2,3-dehydroadipyl-CoA ⇌ 3-hydroxyadipyl-CoA  (intracellular)
   Genes: MetaCyc_GI6N_652_MONOMER or MetaCyc_GI6N_1076_MONOMER or MetaCyc_GI6N_2273_MONOMER or MetaCyc_GI6N_2458_MONOMER

392. MNXR63213_i, EC 2.3.1.174
   CoA + 3-oxoadipyl-CoA(5-) ⇌ acetyl-CoA(4-) + succinyl-CoA  (intracellular)
   Genes: MetaCyc_GI6N_1045_MONOMER

393. MNXR61980_i, EC 2.3.1.46
   CoA + O-succinyl-L-homoserinate(1-) ⇌ L-homoserine zwitterion + succinyl-CoA  (intracellular)

394. MNXR64155_i, EC 2.8.3.5
   acetoacetate + succinyl-CoA ⇌ succinate(2-) + acetoacetyl-CoA  (intracellular)
   Genes: MetaCyc_GI6N_1043_MONOMER or MetaCyc_GI6N_1044_MONOMER

395. MNXR63284_i, EC 1.1.1.36
   H(+) + NADPH + acetoacetyl-CoA ⇌ (R)-3-hydroxybutanoyl-CoA(4-) + NADP(+)  (intracellular)
   Genes: MetaCyc_GI6N_1925_MONOMER

396. MNXR62989_i, EC 1.1.1.100
   H(+) + NADPH + 3-oxo-docosapentaenoyl-CoA ⇌ NADP(+) + 3-hydroxy-docosapentaenoyl-CoA  (intracellular)
   Genes: MetaCyc_GI6N_1925_MONOMER or MetaCyc_GI6N_74_MONOMER or MetaCyc_GI6N_466_MONOMER or MetaCyc_GI6N_551_MONOMER or MetaCyc_GI6N_1053_MONOMER or MetaCyc_GI6N_1058_MONOMER or MetaCyc_GI6N_1379_MONOMER or MetaCyc_GI6N_1420_MONOMER or MetaCyc_GI6N_1997_MONOMER or MetaCyc_GI6N_3253_MONOMER or MetaCyc_GI6N_3299_MONOMER

397. MNXR23861_i, EC 1.1.1.100
   H(+) + NADPH + an acetoacetyl-[acp] ⇌ NADP(+) + a (R)-3-hydroxybutanoyl-[acp]  (intracellular)
   Genes: MetaCyc_GI6N_1925_MONOMER or MetaCyc_GI6N_74_MONOMER or MetaCyc_GI6N_466_MONOMER or MetaCyc_GI6N_551_MONOMER or MetaCyc_GI6N_1053_MONOMER or MetaCyc_GI6N_1058_MONOMER or MetaCyc_GI6N_1379_MONOMER or MetaCyc_GI6N_1420_MONOMER or MetaCyc_GI6N_1997_MONOMER or MetaCyc_GI6N_3253_MONOMER or MetaCyc_GI6N_3299_MONOMER

398. MNXR20006_i, EC 4.2.1.59
   H2O + a crotonyl-[acp] ⇌ a (R)-3-hydroxybutanoyl-[acp]  (intracellular)

399. MNXR62733_i, EC 1.1.1.100
   H(+) + NADPH + 3-oxo-eicosatrienoyl-CoA ⇌ NADP(+) + 3-hydroxy-eicosatrienoyl-CoA  (intracellular)
   Genes: MetaCyc_GI6N_1925_MONOMER or MetaCyc_GI6N_74_MONOMER or MetaCyc_GI6N_466_MONOMER or MetaCyc_GI6N_551_MONOMER or MetaCyc_GI6N_1053_MONOMER or MetaCyc_GI6N_1058_MONOMER or MetaCyc_GI6N_1379_MONOMER or MetaCyc_GI6N_1420_MONOMER or MetaCyc_GI6N_1997_MONOMER or MetaCyc_GI6N_3253_MONOMER or MetaCyc_GI6N_3299_MONOMER

400. MNXR64086_i, EC 1.1.1.100
   H(+) + a cis-delta17-3-oxo-C36:1-[acp] + NADPH ⇌ a cis-delta17-3-hydroxyC36:1-[acp] + NADP(+)  (intracellular)
   Genes: MetaCyc_GI6N_74_MONOMER or MetaCyc_GI6N_466_MONOMER or MetaCyc_GI6N_551_MONOMER or MetaCyc_GI6N_1053_MONOMER or MetaCyc_GI6N_1058_MONOMER or MetaCyc_GI6N_1379_MONOMER or MetaCyc_GI6N_1420_MONOMER or MetaCyc_GI6N_1997_MONOMER or MetaCyc_GI6N_3253_MONOMER or MetaCyc_GI6N_3299_MONOMER

401. MNXR23864_i, EC 1.1.1.100
   H(+) + NADPH + a 3-oxo-hexanoyl-[acp] ⇌ an (R)-3-hydroxyhexanoyl-[acp] + NADP(+)  (intracellular)
   Genes: MetaCyc_GI6N_74_MONOMER or MetaCyc_GI6N_466_MONOMER or MetaCyc_GI6N_551_MONOMER or MetaCyc_GI6N_1053_MONOMER or MetaCyc_GI6N_1058_MONOMER or MetaCyc_GI6N_1379_MONOMER or MetaCyc_GI6N_1420_MONOMER or MetaCyc_GI6N_1997_MONOMER or MetaCyc_GI6N_3253_MONOMER or MetaCyc_GI6N_3299_MONOMER

402. MNXR23865_i, EC 4.2.1.59
   H2O + a trans hex-2-enoyl-[acp] ⇌ an (R)-3-hydroxyhexanoyl-[acp]  (intracellular)

403. MNXR20969_i, EC 1.1.1.100
   H(+) + a 3-oxo-cis-Δ9-hexadecenoyl-[acp] + NADPH ⇌ a 3R-hydroxy cis Δ9-hexadecenoyl-[acp] + NADP(+)  (intracellular)
   Genes: MetaCyc_GI6N_74_MONOMER or MetaCyc_GI6N_466_MONOMER or MetaCyc_GI6N_551_MONOMER or MetaCyc_GI6N_1053_MONOMER or MetaCyc_GI6N_1058_MONOMER or MetaCyc_GI6N_1379_MONOMER or MetaCyc_GI6N_1420_MONOMER or MetaCyc_GI6N_1997_MONOMER or MetaCyc_GI6N_3253_MONOMER or MetaCyc_GI6N_3299_MONOMER

404. MNXR20970_i, EC 4.2.1.59
   a 3R-hydroxy cis Δ9-hexadecenoyl-[acp] ⇌ a trans-Δ3-cis-Δ9-hexadecenoyl-[acp] + H2O  (intracellular)

405. MNXR62742_i, EC 1.1.1.100
   H(+) + NADPH + a 3-oxo-docosapentaenoyl [acp] ⇌ NADP(+) + 3R-hydroxy-docosapentaenoyl [acp]  (intracellular)
   Genes: MetaCyc_GI6N_74_MONOMER or MetaCyc_GI6N_466_MONOMER or MetaCyc_GI6N_551_MONOMER or MetaCyc_GI6N_1053_MONOMER or MetaCyc_GI6N_1058_MONOMER or MetaCyc_GI6N_1379_MONOMER or MetaCyc_GI6N_1420_MONOMER or MetaCyc_GI6N_1997_MONOMER or MetaCyc_GI6N_3253_MONOMER or MetaCyc_GI6N_3299_MONOMER

406. MNXR64080_i, EC 1.1.1.100
   H(+) + a cis-delta5-3-oxo-C24:1-[acp] + NADPH ⇌ a cis-delta5-3-hydroxyC24:1-[acp] + NADP(+)  (intracellular)
   Genes: MetaCyc_GI6N_74_MONOMER or MetaCyc_GI6N_466_MONOMER or MetaCyc_GI6N_551_MONOMER or MetaCyc_GI6N_1053_MONOMER or MetaCyc_GI6N_1058_MONOMER or MetaCyc_GI6N_1379_MONOMER or MetaCyc_GI6N_1420_MONOMER or MetaCyc_GI6N_1997_MONOMER or MetaCyc_GI6N_3253_MONOMER or MetaCyc_GI6N_3299_MONOMER

407. MNXR23932_i, EC 1.1.1.100
   H(+) + a 3-oxo-stearoyl-[acp] + NADPH ⇌ a (R)-3-hydroxystearoyl-[acp] + NADP(+)  (intracellular)
   Genes: MetaCyc_GI6N_74_MONOMER or MetaCyc_GI6N_466_MONOMER or MetaCyc_GI6N_551_MONOMER or MetaCyc_GI6N_1053_MONOMER or MetaCyc_GI6N_1058_MONOMER or MetaCyc_GI6N_1379_MONOMER or MetaCyc_GI6N_1420_MONOMER or MetaCyc_GI6N_1997_MONOMER or MetaCyc_GI6N_3253_MONOMER or MetaCyc_GI6N_3299_MONOMER